Inorganic polyphosphates metabolism in an organism or community that the file does not name
Subsystem of SRR9220611.asm1 (Gibbons-Lab/2021_microbiome_course_data), a genome-scale metabolic model of an organism or community that the file does not name. It holds 3 reactions and 2 genes.
The model file names no subsystems; reactions are grouped by the subsystem or pathway that their identifiers have in BiGG, VMH, KEGG or MetaCyc, so a group may be only a fragment of its pathway.

1. Inorganic diphosphatase (IDPh_1)
   H2O + Diphosphate => 2 Phosphate + H+  (cytosol)
   Genes: k141_61_23

2. Polyphosphate utilization  GDP dependent (PPK50_B)
   47 GDP + Polyphosphate 50 => 47 GTP + Inorganic triphosphate  (cytosol)
   Genes: k141_94_50

3. Polyphosphate kinase  PolyP synthesis (PPK50r)
   47 ATP + Inorganic triphosphate <=> 47 ADP + Polyphosphate 50  (cytosol)
   Genes: k141_94_50

Genes: k141_61_23, k141_94_50